bin_023 (David-Lee86/min-com-choc): dTDP-L-rhamnose biosynthesis
Organism: an organism or community that the file does not name
5 reactions and 9 genes.

1. dTTP:alpha-D-glucose-1-phosphate thymidylyltransferase
   dTTP + α-D-glucopyranose 1-phosphate + H+ → dTDP-α-D-glucose + diphosphate  (cytosol)

2. dTDPglucose 4,6-hydro-lyase
   dTDP-α-D-glucose → H2O + dTDP-4-dehydro-6-deoxy-α-D-glucopyranose  (cytosol)
   Genes: (bin_023_contig90_10161_10445_+) or (bin_023_contig90_9427_10239_+)

3. dTDP-4-dehydro-6-deoxy-D-glucose 3,5-epimerase
   dTDP-4-dehydro-6-deoxy-α-D-glucopyranose → dTDP-4-dehydro-β-L-rhamnose  (cytosol)
   Genes: bin_023_contig45_113393_113953_-

4. dTDP-6-deoxy-L-mannose:NADP+ 4-oxidoreductase
   dTDP-4-dehydro-β-L-rhamnose + NADPH + H+ → dTDP-β-L-rhamnose + NADP+  (cytosol)
   Genes: (bin_023_contig45_112486_112767_-) or (bin_023_contig45_113033_113296_-)

5. alpha-D-Glucose 1-phosphate 1,6-phosphomutase
   α-D-glucopyranose 1-phosphate ⇌ D-glucopyranose 6-phosphate  (cytosol)
   Genes: (bin_023_contig8_11741_11971_+) or (bin_023_contig8_10987_11364_+) or (bin_023_contig8_11547_11741_+) or (bin_023_contig45_15589_17232_+)